One subsystem of SRR9220135.asm1 (Gibbons-Lab/2021_microbiome_course_data), a genome-scale metabolic model of an organism or community that the file does not name: 19 reactions and 40 genes.
The model file names no subsystems; reactions are grouped by the subsystem or pathway that their identifiers have in BiGG, VMH, KEGG or MetaCyc, so a group may be only a fragment of its pathway.

1. Oxoglutarate dehydrogenase (dihydrolipoamide S-succinyltransferase), EC 2.3.1.61
   CoA + S Succinyldihydrolipoamide -> Dihydrolipoamide + Succinyl-CoA  (cytosol)
   Genes: k141_214_28

2. Succinyl-CoA synthetase (ADP-forming), EC 6.2.1.5
   ATP + CoA + Succinate <-> ADP + Phosphate + Succinyl-CoA  (cytosol)
   Genes: k141_134_4 or k141_214_26 or (k141_214_26 and k141_214_27)

3. FRD, EC 1.3.5.1
   FADH2 + Fumarate -> FAD + Succinate  (cytosol)
   Genes: (k141_214_30 and k141_214_31) or (k141_47_45 and k141_47_46 and k141_47_48)

4. Fumarate reductase, EC 1.3.99.1
   2-Demethylmenaquinol 8 + Fumarate -> 2-Demethylmenaquinone 8 + Succinate  (cytosol)
   Genes: k141_214_31 or (k141_214_30 and k141_214_31) or (k141_214_30 and k141_214_31 and k141_214_32 and k141_214_33) or (k141_47_45 and k141_47_46 and k141_47_47 and k141_47_48)

5. Fumarase, EC 4.2.1.2
   Fumarate + H2O <-> L-Malate  (cytosol)
   Genes: k141_153_1 or k141_210_1 or k141_47_79 or k141_48_17 or k141_48_18 or (k141_47_79 and k141_48_18)

6. Malate dehydrogenase, EC 1.1.1.299, 1.1.1.37
   L-Malate + NAD+ <-> H+ + NADH + Oxaloacetate  (cytosol)
   Genes: k141_162_38 or k141_246_30

7. Citrate synthase, EC 2.3.3.1, 2.3.3.16, 2.3.3.3
   Acetyl-CoA + H2O + Oxaloacetate -> Citrate + CoA + H+  (cytosol)
   Genes: k141_214_35

8. Aconitate hydratase, EC 4.2.1.3
   Citrate <-> Isocitrate  (cytosol)
   Genes: k141_281_22 or k141_285_19 or k141_308_38 or k141_308_39

9. Aconitase (half-reaction B, Isocitrate hydro-lyase), EC 4.2.1.3
   Cis-Aconitate + H2O <-> Isocitrate  (cytosol)
   Genes: k141_164_110 or k141_281_22 or k141_285_19 or k141_308_39

10. Isocitrate dehydrogenase (NADP), EC 1.1.1.42
   Isocitrate + NADP+ <-> 2-Oxoglutarate + CO2 + NADPH  (cytosol)
   Genes: k141_245_5

11. 2-Oxogluterate dehydrogenase, EC 1.2.1.52, 1.2.4.2, 1.8.1.4, 2.3.1.61
   2-Oxoglutarate + CoA + NAD+ -> CO2 + NADH + Succinyl-CoA  (cytosol)
   Genes: (k141_214_28 and k141_214_29) or (k141_285_21 and k141_7_69) or (k141_214_28 and k141_214_29 and k141_221_3) or (k141_214_28 and k141_214_29 and k141_285_21)

12. MNXR84838
   2-Oxoglutarate + CoA + 2 Oxidized ferredoxin -> CO2 + 2 Reduced ferredoxin + H+ + Succinyl-CoA  (cytosol)
   Genes: k141_214_29

13. 2 oxoglutarate decarboxylase, EC 4.1.1.71
   2-Oxoglutarate + H+ -> CO2 + Succinic semialdehyde  (cytosol)
   Genes: k141_106_80 or k141_174_3 or k141_214_29

14. Aconitase (half-reaction A, Citrate hydro-lyase), EC 4.2.1.3
   Citrate <-> Cis-Aconitate + H2O  (cytosol)
   Genes: k141_164_110 or k141_281_22 or k141_285_19 or k141_308_39

15. Citrate lyase, EC 4.1.3.6
   Citrate -> Acetate + Oxaloacetate  (cytosol)
   Genes: (k141_211_13 and k141_211_14) or (k141_211_12 and k141_211_13 and k141_211_14) or (k141_211_12 and k141_211_13 and k141_211_14 and k141_211_15)

16. Malate dehydrogenase (ubiquinone 8 as acceptor)
   L-Malate + Ubiquinone-8 -> Oxaloacetate + Ubiquinol-8  (cytosol)
   Genes: k141_106_20

17. Malate dehydrogenase (menaquinone 8 as acceptor)
   L-Malate + Menaquinone 8 -> Menaquinol 8 + Oxaloacetate  (cytosol)
   Genes: k141_106_20

18. Fumarate reductase
   Fumarate + Menaquinol 8 -> Menaquinone 8 + Succinate  (cytosol)
   Genes: k141_214_31 or (k141_214_30 and k141_214_31) or (k141_214_30 and k141_214_31 and k141_214_32 and k141_214_33) or (k141_47_45 and k141_47_46 and k141_47_47 and k141_47_48)

19. Succinate dehydrogenase, EC 1.3.5.1
   FADH2 + Fumarate -> FAD + Succinate  (cytosol)
   Genes: k141_255_45 or k141_28_4 or k141_29_34 or (k141_214_30 and k141_214_31) or (k141_47_45 and k141_47_46 and k141_47_48) or (k141_214_30 and k141_214_31 and k141_214_32 and k141_214_33)

Genes: k141_281_22, k141_285_19, k141_308_38, k141_308_39, k141_164_110, k141_214_28, k141_214_29, k141_285_21, k141_7_69, k141_221_3, k141_211_13, k141_211_14, k141_211_12, k141_211_15, k141_214_35, k141_214_30, k141_214_31, k141_47_45, k141_47_46, k141_47_48, k141_214_32, k141_214_33, k141_47_47, k141_153_1, k141_210_1, k141_47_79, k141_48_17, k141_48_18, k141_245_5, k141_162_38, k141_246_30, k141_106_20, k141_106_80, k141_174_3, k141_255_45, k141_28_4, k141_29_34, k141_134_4, k141_214_26, k141_214_27

Subsystem: Citric Acid Cycle